A KEGG organism pathway
Organism: Listeria monocytogenes F2365 (serotype 4b) (Prokaryotes > Bacteria > Bacilli > Listeria)
Projected from a reference pathway through KEGG orthologs, so not all of it need apply to this organism.

## Reaction sequence 1
1) L-Glutamate => N-Acetyl-L-glutamate. Acetyl-CoA + L-Glutamate <=> CoA + N-Acetyl-L-glutamate (R00259, EC 2.3.1.1). Catalysed by glutamate N-acetyltransferase / amino-acid N-acetyltransferase: argJ (LMOf2365_1612).
2) N-Acetyl-L-glutamate => N-Acetyl-L-glutamate 5-phosphate. ATP + N-Acetyl-L-glutamate <=> ADP + N-Acetyl-L-glutamate 5-phosphate (R02649, EC 2.7.2.8). Catalysed by acetylglutamate kinase: argB (LMOf2365_1611).
3) N-Acetyl-L-glutamate 5-phosphate => N-Acetyl-L-glutamate 5-semialdehyde. N-Acetyl-L-glutamate 5-semialdehyde + Orthophosphate + NADP+ <=> N-Acetyl-L-glutamate 5-phosphate + NADPH + H+ (R03443, EC 1.2.1.38). Catalysed by N-acetyl-gamma-glutamyl-phosphate reductase: argC (LMOf2365_1613).
4) N-Acetyl-L-glutamate 5-semialdehyde => N-Acetylornithine. N-Acetylornithine + 2-Oxoglutarate <=> N-Acetyl-L-glutamate 5-semialdehyde + L-Glutamate (R02283, EC 2.6.1.11). Catalysed by acetylornithine/N-succinyldiaminopimelate aminotransferase: argD (LMOf2365_1610).
5) N-Acetylornithine <=> L-Ornithine. N-Acetylornithine + L-Glutamate <=> L-Ornithine + N-Acetyl-L-glutamate (R02282, EC 2.3.1.35). Catalysed by glutamate N-acetyltransferase / amino-acid N-acetyltransferase: argJ.

## Reaction sequence 2
1) Carbamoyl phosphate + L-Ornithine => L-Citrulline. Carbamoyl phosphate + L-Ornithine <=> Orthophosphate + L-Citrulline (R01398, EC 2.1.3.3). Catalysed by ornithine carbamoyltransferase: argF-2 (LMOf2365_1609).
2) L-Citrulline + L-Aspartate => N-(L-Arginino)succinate. ATP + L-Citrulline + L-Aspartate <=> AMP + Diphosphate + N-(L-Arginino)succinate (R01954, EC 6.3.4.5). Catalysed by argininosuccinate synthase: argG (LMOf2365_2122).
3) N-(L-Arginino)succinate => L-Arginine + Fumarate. N-(L-Arginino)succinate <=> Fumarate + L-Arginine (R01086, EC 4.3.2.1). Catalysed by argininosuccinate lyase: argH (LMOf2365_2123).

## Further reactions
Ammonia => L-Glutamine. ATP + L-Glutamate + Ammonia <=> ADP + Orthophosphate + L-Glutamine (R00253, EC 6.3.1.2). Catalysed by glutamine synthetase: glnA (LMOf2365_1317).
Ammonia <=> Carbamoyl phosphate. ATP + Ammonia + HCO3- <=> ADP + Carbamoyl phosphate + H2O (R00150, EC 2.7.2.2). Catalysed by carbamate kinase: arcC (LMOf2365_0048).
L-Glutamate <=> Ammonia. L-Glutamate + NADP+ + H2O <=> 2-Oxoglutarate + Ammonia + NADPH + H+ (R00248, EC 1.4.1.4). Catalysed by glutamate dehydrogenase (NADP+): gdhA (LMOf2365_0589).
L-Arginine <=> L-Citrulline. L-Arginine + H2O <=> L-Citrulline + Ammonia (R00552, EC 3.5.3.6). Catalysed by arginine deiminase: arcA (LMOf2365_0052).
L-Glutamine => Ammonia. L-Glutamine + H2O <=> L-Glutamate + Ammonia (R00256, EC 3.5.1.2). Catalysed by phosphoribosylformylglycinamidine synthase subunit PurQ / glutaminase: purQ (LMOf2365_1795).
2-Oxoglutarate => L-Glutamate. L-Aspartate + 2-Oxoglutarate <=> Oxaloacetate + L-Glutamate (R00355, EC 2.6.1.1). Catalysed by aspartate aminotransferase: LMOf2365_1926.

The pathway described above: Arginine biosynthesis - Listeria monocytogenes F2365 (serotype 4b)
KEGG pathway lmf00220
Class: Metabolism > Amino acid metabolism

## Modules complete in this genome
Ornithine biosynthesis, glutamate => ornithine (M00028)
Arginine biosynthesis, ornithine => arginine (M00844)
